KBase model GCF_000013025.1: Tyrosine metabolism
Organism: Hyphomonas neptunium ATCC 15444
3 reactions and 3 genes.
The model file names no subsystems; reactions are grouped by the subsystem or pathway that their identifiers have in BiGG, VMH, KEGG or MetaCyc, so a group may be only a fragment of its pathway.

reaction | equation | compartment | EC | gene rule | PMID
rxn00529_c0: L-tyrosine carboxy-lyase (tyramine-forming) | H+ + L-Tyrosine => CO2 + Tyramine | cytosol | 4.1.1.25, 4.1.1.28 | HNE_RS03055 | -
rxn03041_c0: 5-Oxopent-3-ene-1,2,5-tricarboxylate carboxy-lyase | H+ + 5-Carboxy-2-oxohept-3-enedioate => CO2 + 2-Hydroxyhepta-2,4-dienedioate | cytosol | 4.1.1.68 | HNE_RS04190 and HNE_RS10960 | -
rxn02885_c0: rxn02885 | 2-Hydroxyhepta-2,4-dienedioate => 2-Oxohept-3-enedioate | cytosol | 5.3.2.M1, 5.3.3.- | HNE_RS04190 and HNE_RS10960 | -

Genes: HNE_RS04190, HNE_RS10960, HNE_RS03055